Fatty acid synthesis in Bacillus thuringiensis HD 789
Subsystem of AGORA2 Bacillus thuringiensis HD 789, a genome-scale metabolic model of Bacillus thuringiensis HD 789, version 2.01. It holds 119 reactions and 22 genes.

1. 2-methylpropionyl-ACPmalonyl-[acyl-carrier-protein] C-acyltransferase (decarboxylating) (3OAS2M3), EC 2.3.1.41
   2-methylpropionyl-ACP,isobutyryl-ACP + H+ + Malonyl-[acyl-carrier protein] -> 4-methyl-3-oxo-pentanoyl-ACP + acyl carrier protein + CO2  (cytosol)
   Genes: BTF1_RS03650 and BTF1_RS03645
   MetaNetX MNXR47568

2. 4-methyl-3-oxo-pentanoyl-ACPNADP+ oxidoreductase (3OAR4M5), EC 1.1.1.100
   4-methyl-3-oxo-pentanoyl-ACP + H+ + NADPH <-> 4-methyl-3-hydroxy-pentanoyl-ACP + NADP+  (cytosol)
   Genes: BTF1_RS21230 or BTF1_RS17170 or BTF1_RS18010 or BTF1_RS15200 or BTF1_RS13140 or BTF1_RS07155 or BTF1_RS03120
   MetaNetX MNXR27684

3. 3-methylbutanoyl-ACPmalonyl-[acyl-carrier-protein] C-acyltransferase (decarboxylating) (3OAS3M4), EC 2.3.1.41
   3-methylbutanoyl-ACP,isovaleryl-ACP + H+ + Malonyl-[acyl-carrier protein] -> 5-methyl-3-oxo-hexanoyl-ACP + acyl carrier protein + CO2  (cytosol)
   Genes: BTF1_RS03650 and BTF1_RS03645
   MetaNetX MNXR47561

4. 5-methyl-3-oxo-hexanoyl-ACPNADP+ oxidoreductase (3OAR5M6), EC 1.1.1.100
   5-methyl-3-oxo-hexanoyl-ACP + H+ + NADPH <-> 5-methyl-3-hydroxy-hexanoyl-ACP + NADP+  (cytosol)
   Genes: BTF1_RS17170 or BTF1_RS18010 or BTF1_RS21230 or BTF1_RS03120 or BTF1_RS07155 or BTF1_RS15200 or BTF1_RS13140
   MetaNetX MNXR27659

5. 5-methyl-3-hydroxy-hexanoyl-ACP hydro-lyase (3HAD5M6), EC 4.2.1.59
   5-methyl-3-hydroxy-hexanoyl-ACP -> 5-methyl-trans-hex-2-enoyl-ACP + H2O  (cytosol)
   MetaNetX MNXR27660

6. 5-methyl-trans-hex-2-enoyl-ACPNAD+ oxidoreductase (A-specific) (EAR5M6x), EC 1.3.1.9
   5-methyl-trans-hex-2-enoyl-ACP + H+ + NADH -> 5-methyl-hexanoyl-ACP + NAD+  (cytosol)
   Genes: BTF1_RS03860
   MetaNetX MNXR27713

7. 5-methyl-hexanoyl-ACPmalonyl-[acyl-carrier-protein] C-acyltransferase (decarboxylating) (3OAS5M6), EC 2.3.1.41
   5-methyl-hexanoyl-ACP + H+ + Malonyl-[acyl-carrier protein] -> 7-methyl-3-oxo-octanoyl-ACP + acyl carrier protein + CO2  (cytosol)
   Genes: BTF1_RS03645 and BTF1_RS03650
   MetaNetX MNXR47562

8. 7-methyl-3-oxo-octanoyl-ACPNADP+ oxidoreductase (3OAR7M8), EC 1.1.1.100
   7-methyl-3-oxo-octanoyl-ACP + H+ + NADPH <-> 7-methyl-3-hydroxy-octanoyl-ACP + NADP+  (cytosol)
   Genes: BTF1_RS17170 or BTF1_RS18010 or BTF1_RS21230 or BTF1_RS03120 or BTF1_RS07155 or BTF1_RS15200 or BTF1_RS13140
   MetaNetX MNXR27663

9. 7-methyl-3-hydroxy-octanoyl-ACP hydro-lyase (3HAD7M8), EC 4.2.1.59
   7-methyl-3-hydroxy-octanoyl-ACP -> 7-methyl-trans-oct-2-enoyl-ACP + H2O  (cytosol)
   MetaNetX MNXR27664

10. 7-methyl-trans-oct-2-enoyl-ACPNAD+ oxidoreductase (A-specific) (EAR7M8x), EC 1.3.1.9
   7-methyl-trans-oct-2-enoyl-ACP + H+ + NADH -> 7-methyl-octanoyl-ACP + NAD+  (cytosol)
   Genes: BTF1_RS03860
   MetaNetX MNXR27714

11. 7-methyl-octanoyl-ACPmalonyl-[acyl-carrier-protein] C-acyltransferase (decarboxylating) (3OAS7M8), EC 2.3.1.41
   7-methyl-octanoyl-ACP + H+ + Malonyl-[acyl-carrier protein] -> 9-methyl-3-oxo-decanoyl-ACP + acyl carrier protein + CO2  (cytosol)
   Genes: BTF1_RS03645 and BTF1_RS03650
   MetaNetX MNXR47563

12. 9-methyl-3-oxo-decanoyl-ACPNADP+ oxidoreductase (3OAR9M10), EC 1.1.1.100
   9-methyl-3-oxo-decanoyl-ACP + H+ + NADPH <-> 9-methyl-3-hydroxy-decanoyl-ACP + NADP+  (cytosol)
   Genes: BTF1_RS13140 or BTF1_RS15200 or BTF1_RS07155 or BTF1_RS03120 or BTF1_RS21230 or BTF1_RS18010 or BTF1_RS17170
   MetaNetX MNXR27667

13. 9-methyl-3-hydroxy-decanoyl-ACP hydro-lyase (3HAD9M10), EC 4.2.1.59
   9-methyl-3-hydroxy-decanoyl-ACP -> 9-methyl-trans-dec-2-enoyl-ACP + H2O  (cytosol)
   MetaNetX MNXR27668

14. 9-methyl-trans-dec-2-enoyl-ACPNAD+ oxidoreductase (A-specific) (EAR9M10x), EC 1.3.1.9
   9-methyl-trans-dec-2-enoyl-ACP + H+ + NADH -> 9-methyl-decanoyl-ACP + NAD+  (cytosol)
   Genes: BTF1_RS03860
   MetaNetX MNXR27715

15. 9-methyl-decanoyl-ACPmalonyl-[acyl-carrier-protein] C-acyltransferase (decarboxylating) (3OAS9M10), EC 2.3.1.41
   9-methyl-decanoyl-ACP + H+ + Malonyl-[acyl-carrier protein] -> 11-methyl-3-oxo-dodecanoyl-ACP + acyl carrier protein + CO2  (cytosol)
   Genes: BTF1_RS03650 and BTF1_RS03645
   MetaNetX MNXR47564

16. 11-methyl-3-oxo-dodecanoyl-ACPNADP+ oxidoreductase (3OAR11M12), EC 1.1.1.100
   11-methyl-3-oxo-dodecanoyl-ACP + H+ + NADPH <-> 11-methyl-3-hydroxy-dodecanoyl-ACP + NADP+  (cytosol)
   Genes: BTF1_RS17170 or BTF1_RS18010 or BTF1_RS21230 or BTF1_RS07155 or BTF1_RS03120 or BTF1_RS15200 or BTF1_RS13140
   MetaNetX MNXR27671

17. 11-methyl-3-hydroxy-dodecanoyl-ACP hydro-lyase (3HAD11M12), EC 4.2.1.59
   11-methyl-3-hydroxy-dodecanoyl-ACP -> 11-methyl-trans-dodec-2-enoyl-ACP + H2O  (cytosol)
   MetaNetX MNXR27672

18. 11-methyl-trans-dodec-2-enoyl-ACPNAD+ oxidoreductase (A-specific) (EAR11M12x), EC 1.3.1.9
   11-methyl-trans-dodec-2-enoyl-ACP + H+ + NADH -> 11-methyl-dodecanoyl-ACP + NAD+  (cytosol)
   Genes: BTF1_RS03860
   MetaNetX MNXR27716

19. 11-methyl-dodecanoyl-ACPmalonyl-[acyl-carrier-protein] C-acyltransferase (decarboxylating) (3OAS11M12), EC 2.3.1.41
   11-methyl-dodecanoyl-ACP + H+ + Malonyl-[acyl-carrier protein] -> 13-methyl-3-oxo-tetra-decanoyl-ACP + acyl carrier protein + CO2  (cytosol)
   Genes: BTF1_RS03645 and BTF1_RS03650
   MetaNetX MNXR47565

20. 13-methyl-3-oxo-tetra-decanoyl-ACPNADP+ oxidoreductase (3OAR13M14), EC 1.1.1.100
   13-methyl-3-oxo-tetra-decanoyl-ACP + H+ + NADPH <-> 13-methyl-3-hydroxy-tetra-decanoyl-ACP + NADP+  (cytosol)
   Genes: BTF1_RS13140 or BTF1_RS15200 or BTF1_RS07155 or BTF1_RS03120 or BTF1_RS21230 or BTF1_RS18010 or BTF1_RS17170
   MetaNetX MNXR27675

21. 13-methyl-3-hydroxy-tetra-decanoyl-ACP hydro-lyase (3HAD13M14), EC 4.2.1.59
   13-methyl-3-hydroxy-tetra-decanoyl-ACP -> 13-methyl-trans-tetra-dec-2-enoyl-ACP + H2O  (cytosol)
   MetaNetX MNXR27676

22. 13-methyl-trans-tetra-dec-2-enoyl-ACPNAD+ oxidoreductase (A-specific) (EAR13M14x), EC 1.3.1.9
   13-methyl-trans-tetra-dec-2-enoyl-ACP + H+ + NADH -> 13-methyl-tetra-decanoyl-ACP + NAD+  (cytosol)
   Genes: BTF1_RS03860
   MetaNetX MNXR27717

23. 13-methyl-tetra-decanoyl-ACPmalonyl-[acyl-carrier-protein] C-acyltransferase (decarboxylating) (3OAS13M14), EC 2.3.1.41
   13-methyl-tetra-decanoyl-ACP + H+ + Malonyl-[acyl-carrier protein] -> 15-methyl-3-oxo-hexa-decanoyl-ACP + acyl carrier protein + CO2  (cytosol)
   Genes: BTF1_RS03650 and BTF1_RS03645
   MetaNetX MNXR47566

24. 15-methyl-3-oxo-hexa-decanoyl-ACPNADP+ oxidoreductase (3OAR15M16), EC 1.1.1.100
   15-methyl-3-oxo-hexa-decanoyl-ACP + H+ + NADPH <-> 15-methyl-3-hydroxy-hexa-decanoyl-ACP + NADP+  (cytosol)
   Genes: BTF1_RS15200 or BTF1_RS13140 or BTF1_RS07155 or BTF1_RS03120 or BTF1_RS21230 or BTF1_RS17170 or BTF1_RS18010
   MetaNetX MNXR27679

25. 15-methyl-3-hydroxy-hexa-decanoyl-ACP hydro-lyase (3HAD15M16), EC 4.2.1.59
   15-methyl-3-hydroxy-hexa-decanoyl-ACP -> 15-methyl-trans-hexa-dec-2-enoyl-ACP + H2O  (cytosol)
   MetaNetX MNXR27680

26. 15-methyl-trans-hexa-dec-2-enoyl-ACPNAD+ oxidoreductase (A-specific) (EAR15M16x), EC 1.3.1.9
   15-methyl-trans-hexa-dec-2-enoyl-ACP + H+ + NADH -> 15-methyl-hexa-decanoyl-ACP + NAD+  (cytosol)
   Genes: BTF1_RS03860
   MetaNetX MNXR27718

27. 4-methyl-3-oxo-hexanoyl-ACPmalonyl-[acyl-carrier-protein] C-acyltransferase (decarboxylating) (3OAS4M3O6), EC 2.3.1.41
   2-methylbutanoyl-ACP,2-methylbutyryl-ACP + H+ + Malonyl-[acyl-carrier protein] -> 4-methyl-3-oxo-hexanoyl-ACP + acyl carrier protein + CO2  (cytosol)
   Genes: BTF1_RS03645 and BTF1_RS03650
   MetaNetX MNXR47554

28. 4-methyl-3-oxo-hexanoyl-ACPNADP+ oxidoreductase (3OAR4M6), EC 1.1.1.100
   4-methyl-3-oxo-hexanoyl-ACP + H+ + NADPH <-> 4-methyl-3-hydroxy-hexanoyl-ACP + NADP+  (cytosol)
   Genes: BTF1_RS13140 or BTF1_RS15200 or BTF1_RS07155 or BTF1_RS03120 or BTF1_RS21230 or BTF1_RS18010 or BTF1_RS17170
   MetaNetX MNXR27634

29. 4-methyl-3-hydroxy-hexanoyl-ACP hydro-lyase (3HAD4M6), EC 4.2.1.59
   4-methyl-3-hydroxy-hexanoyl-ACP -> 4-methyl-trans-hex-2-enoyl-ACP + H2O  (cytosol)
   MetaNetX MNXR27635

30. 4-methyl-trans-hex-2-enoyl-ACPNAD+ oxidoreductase (A-specific) (EAR4M6x), EC 1.3.1.9
   4-methyl-trans-hex-2-enoyl-ACP + H+ + NADH -> 4-methyl-hexanoyl-ACP + NAD+  (cytosol)
   Genes: BTF1_RS03860
   MetaNetX MNXR27707

31. 4-methyl-hexanoyl-ACPmalonyl-[acyl-carrier-protein] C-acyltransferase (decarboxylating) (3OAS4M6), EC 2.3.1.41
   4-methyl-hexanoyl-ACP + H+ + Malonyl-[acyl-carrier protein] -> 6-methyl-3-oxo-octanoyl-ACP + acyl carrier protein + CO2  (cytosol)
   Genes: BTF1_RS03645 and BTF1_RS03650
   MetaNetX MNXR47555

32. 6-methyl-3-oxo-octanoyl-ACPNADP+ oxidoreductase (3OAR6M8), EC 1.1.1.100
   6-methyl-3-oxo-octanoyl-ACP + H+ + NADPH <-> 6-methyl-3-hydroxy-octanoyl-ACP + NADP+  (cytosol)
   Genes: BTF1_RS15200 or BTF1_RS13140 or BTF1_RS03120 or BTF1_RS07155 or BTF1_RS21230 or BTF1_RS17170 or BTF1_RS18010
   MetaNetX MNXR27638

33. 6-methyl-3-hydroxy-octanoyl-ACP hydro-lyase (3HAD6M8), EC 4.2.1.59
   6-methyl-3-hydroxy-octanoyl-ACP -> 6-methyl-trans-oct-2-enoyl-ACP + H2O  (cytosol)
   MetaNetX MNXR27639

34. 6-methyl-trans-oct-2-enoyl-ACPNAD+ oxidoreductase (A-specific) (EAR6M8x), EC 1.3.1.9
   6-methyl-trans-oct-2-enoyl-ACP + H+ + NADH -> 6-methyl-octanoyl-ACP + NAD+  (cytosol)
   Genes: BTF1_RS03860
   MetaNetX MNXR27708

35. 6-methyl-octanoyl-ACPmalonyl-[acyl-carrier-protein] C-acyltransferase (decarboxylating) (3OAS6M8), EC 2.3.1.41
   6-methyl-octanoyl-ACP + H+ + Malonyl-[acyl-carrier protein] -> 8-methyl-3-oxo-decanoyl-ACP + acyl carrier protein + CO2  (cytosol)
   Genes: BTF1_RS03650 and BTF1_RS03645
   MetaNetX MNXR47556

36. 8-methyl-3-oxo-decanoyl-ACPNADP+ oxidoreductase (3OAR8M10), EC 1.1.1.100
   8-methyl-3-oxo-decanoyl-ACP + H+ + NADPH <-> 8-methyl-3-hydroxy-decanoyl-ACP + NADP+  (cytosol)
   Genes: BTF1_RS07155 or BTF1_RS03120 or BTF1_RS15200 or BTF1_RS13140 or BTF1_RS17170 or BTF1_RS18010 or BTF1_RS21230
   MetaNetX MNXR27642

37. 8-methyl-3-hydroxy-decanoyl-ACP hydro-lyase (3HAD8M10), EC 4.2.1.59
   8-methyl-3-hydroxy-decanoyl-ACP -> 8-methyl-trans-dec-2-enoyl-ACP + H2O  (cytosol)
   MetaNetX MNXR27643

38. 8-methyl-trans-dec-2-enoyl-ACPNAD+ oxidoreductase (A-specific) (EAR8M10x), EC 1.3.1.9
   8-methyl-trans-dec-2-enoyl-ACP + H+ + NADH -> 8-methyl-decanoyl-ACP + NAD+  (cytosol)
   Genes: BTF1_RS03860
   MetaNetX MNXR27709

39. 8-methyl-decanoyl-ACPmalonyl-[acyl-carrier-protein] C-acyltransferase (decarboxylating) (3OAS8M10), EC 2.3.1.41
   8-methyl-decanoyl-ACP + H+ + Malonyl-[acyl-carrier protein] -> 10-methyl-3-oxo-dodecanoyl-ACP + acyl carrier protein + CO2  (cytosol)
   Genes: BTF1_RS03645 and BTF1_RS03650
   MetaNetX MNXR47557

40. 10-methyl-3-oxo-dodecanoyl-ACPNADP+ oxidoreductase (3OAR10M12), EC 1.1.1.100
   10-methyl-3-oxo-dodecanoyl-ACP + H+ + NADPH <-> 10-methyl-3-hydroxy-dodecanoyl-ACP + NADP+  (cytosol)
   Genes: BTF1_RS07155 or BTF1_RS03120 or BTF1_RS13140 or BTF1_RS15200 or BTF1_RS18010 or BTF1_RS17170 or BTF1_RS21230
   MetaNetX MNXR27646

41. 10-methyl-3-hydroxy-dodecanoyl-ACP hydro-lyase (3HAD10M12), EC 4.2.1.59
   10-methyl-3-hydroxy-dodecanoyl-ACP -> 10-methyl-trans-dodec-2-enoyl-ACP + H2O  (cytosol)
   MetaNetX MNXR27647

42. 10-methyl-trans-dodec-2-enoyl-ACPNAD+ oxidoreductase (A-specific) (EAR10M12x), EC 1.3.1.9
   10-methyl-trans-dodec-2-enoyl-ACP + H+ + NADH -> 10-methyl-dodecanoyl-ACP + NAD+  (cytosol)
   Genes: BTF1_RS03860
   MetaNetX MNXR27710

43. 10-methyl-dodecanoyl-ACPmalonyl-[acyl-carrier-protein] C-acyltransferase (decarboxylating) (3OAS10M12), EC 2.3.1.41
   10-methyl-dodecanoyl-ACP + H+ + Malonyl-[acyl-carrier protein] -> 12-methyl-3-oxo-tetra-decanoyl-ACP + acyl carrier protein + CO2  (cytosol)
   Genes: BTF1_RS03645 and BTF1_RS03650
   MetaNetX MNXR47558

44. 12-methyl-3-oxo-tetra-decanoyl-ACPNADP+ oxidoreductase (3OAR12M14), EC 1.1.1.100
   12-methyl-3-oxo-tetra-decanoyl-ACP + H+ + NADPH <-> 12-methyl-3-hydroxy-tetra-decanoyl-ACP + NADP+  (cytosol)
   Genes: BTF1_RS03120 or BTF1_RS07155 or BTF1_RS13140 or BTF1_RS15200 or BTF1_RS18010 or BTF1_RS17170 or BTF1_RS21230
   MetaNetX MNXR27650

45. 12-methyl-3-hydroxy-tetra-decanoyl-ACP hydro-lyase (3HAD12M14), EC 4.2.1.59
   12-methyl-3-hydroxy-tetra-decanoyl-ACP -> 12-methyl-trans-tetra-dec-2-enoyl-ACP + H2O  (cytosol)
   MetaNetX MNXR27651

46. 12-methyl-trans-tetra-dec-2-enoyl-ACPNAD+ oxidoreductase (A-specific) (EAR12M14x), EC 1.3.1.9
   12-methyl-trans-tetra-dec-2-enoyl-ACP + H+ + NADH -> 12-methyl-tetra-decanoyl-ACP + NAD+  (cytosol)
   Genes: BTF1_RS03860
   MetaNetX MNXR27711

47. 12-methyl-tetra-decanoyl-ACPmalonyl-[acyl-carrier-protein] C-acyltransferase (decarboxylating) (3OAS12M14), EC 2.3.1.41
   12-methyl-tetra-decanoyl-ACP + H+ + Malonyl-[acyl-carrier protein] -> 14-methyl-3-oxo-hexa-decanoyl-ACP + acyl carrier protein + CO2  (cytosol)
   Genes: BTF1_RS03645 and BTF1_RS03650
   MetaNetX MNXR47559

48. 14-methyl-3-oxo-hexa-decanoyl-ACPNADP+ oxidoreductase (3OAR14M16), EC 1.1.1.100
   14-methyl-3-oxo-hexa-decanoyl-ACP + H+ + NADPH <-> 14-methyl-3-hydroxy-hexa-decanoyl-ACP + NADP+  (cytosol)
   Genes: BTF1_RS15200 or BTF1_RS13140 or BTF1_RS07155 or BTF1_RS03120 or BTF1_RS21230 or BTF1_RS17170 or BTF1_RS18010
   MetaNetX MNXR27654

49. 14-methyl-3-hydroxy-hexa-decanoyl-ACP hydro-lyase (3HAD14M16), EC 4.2.1.59
   14-methyl-3-hydroxy-hexa-decanoyl-ACP -> 14-methyl-trans-hexa-dec-2-enoyl-ACP + H2O  (cytosol)
   MetaNetX MNXR27655

50. 14-methyl-trans-hexa-dec-2-enoyl-ACPNAD+ oxidoreductase (A-specific) (EAR14M16x), EC 1.3.1.9
   14-methyl-trans-hexa-dec-2-enoyl-ACP + H+ + NADH -> 14-methyl-hexa-decanoyl-ACP + NAD+  (cytosol)
   Genes: BTF1_RS03860
   MetaNetX MNXR27712

51. enoyl-[acyl-carrier-protein] reductase (NADH) (n-C10:0) (EAR100x), EC 1.3.1.9
   H+ + NADH + trans-Dec-2-enoyl-[acyl-carrier protein] -> Decanoyl-ACP (n-C10:0ACP) + NAD+  (cytosol)
   Genes: BTF1_RS03860
   MetaNetX MNXR68768

52. 3-oxoacyl-[acyl-carrier-protein] synthase (n-C12:0) (3OAS120), EC 2.3.1.41
   Decanoyl-ACP (n-C10:0ACP) + H+ + Malonyl-[acyl-carrier protein] -> 3-Oxododecanoyl-[acyl-carrier protein] + acyl carrier protein + CO2  (cytosol)
   Genes: BTF1_RS03650 and BTF1_RS03645
   MetaNetX MNXR81381

53. 3-oxoacyl-[acyl-carrier-protein] reductase (n-C12:0) (3OAR120), EC 1.1.1.100
   3-Oxododecanoyl-[acyl-carrier protein] + H+ + NADPH <-> (R)-3-Hydroxydodecanoyl-[acyl-carrier protein] + NADP+  (cytosol)
   Genes: BTF1_RS21230 or BTF1_RS18010 or BTF1_RS17170 or BTF1_RS13140 or BTF1_RS15200 or BTF1_RS07155 or BTF1_RS03120
   MetaNetX MNXR68184

54. 10-methyl-trans-undec-2-enoyl-ACPNAD+ oxidoreductase (A-specific) (EAR10M11x), EC 1.3.1.9
   10-methyl-trans-undec-2-enoyl-ACP + H+ + NADH -> 10-methyl-undecanoyl-ACP + NAD+  (cytosol)
   Genes: BTF1_RS03860
   MetaNetX MNXR27722

55. 10-methyl-undecanoyl-ACPmalonyl-[acyl-carrier-protein] C-acyltransferase (decarboxylating) (3OAS10M11), EC 2.3.1.41
   10-methyl-undecanoyl-ACP + H+ + Malonyl-[acyl-carrier protein] -> 12-methyl-3-oxo-tridecanoyl-ACP + acyl carrier protein + CO2  (cytosol)
   Genes: BTF1_RS03645 and BTF1_RS03650
   MetaNetX MNXR47572

56. 12-methyl-3-oxo-tridecanoyl-ACPNADP+ oxidoreductase (3OAR12M13), EC 1.1.1.100
   12-methyl-3-oxo-tridecanoyl-ACP + H+ + NADPH <-> 12-methyl-3-hydroxy-tridecanoyl-ACP + NADP+  (cytosol)
   Genes: BTF1_RS17170 or BTF1_RS18010 or BTF1_RS21230 or BTF1_RS03120 or BTF1_RS07155 or BTF1_RS15200 or BTF1_RS13140
   MetaNetX MNXR27700

57. enoyl-[acyl-carrier-protein] reductase (NADH) (n-C12:0) (EAR120x), EC 1.3.1.9
   H+ + NADH + trans-Dodec-2-enoyl-[acyl-carrier protein] -> Dodecanoyl-ACP (n-C12:0ACP) + NAD+  (cytosol)
   Genes: BTF1_RS03860
   MetaNetX MNXR68770

58. 3-oxoacyl-[acyl-carrier-protein] synthase (n-C14:0) (3OAS140), EC 2.3.1.41
   Dodecanoyl-ACP (n-C12:0ACP) + H+ + Malonyl-[acyl-carrier protein] -> 3-Oxotetradecanoyl-[acyl-carrier protein] + acyl carrier protein + CO2  (cytosol)
   Genes: BTF1_RS03645 and BTF1_RS03650
   MetaNetX MNXR81382

59. 3-oxoacyl-[acyl-carrier-protein] reductase (n-C14:0) (3OAR140), EC 1.1.1.100
   3-Oxotetradecanoyl-[acyl-carrier protein] + H+ + NADPH <-> (R)-3-Hydroxytetradecanoyl-[acyl-carrier protein] + NADP+  (cytosol)
   Genes: BTF1_RS13140 or BTF1_RS15200 or BTF1_RS07155 or BTF1_RS03120 or BTF1_RS21230 or BTF1_RS18010 or BTF1_RS17170
   MetaNetX MNXR68185

60. 12-methyl-trans-tridec-2-enoyl-ACPNAD+ oxidoreductase (A-specific) (EAR12M13x), EC 1.3.1.9
   12-methyl-trans-tridec-2-enoyl-ACP + H+ + NADH -> 12-methyl-tridecanoyl-ACP + NAD+  (cytosol)
   Genes: BTF1_RS03860
   MetaNetX MNXR27723

61. 12-methyl-tridecanoyl-ACPmalonyl-[acyl-carrier-protein] C-acyltransferase (decarboxylating) (3OAS12M13), EC 2.3.1.41
   12-methyl-tridecanoyl-ACP + H+ + Malonyl-[acyl-carrier protein] -> 14-methyl-3-oxo-pentadecanoyl-ACP + acyl carrier protein + CO2  (cytosol)
   Genes: BTF1_RS03645 and BTF1_RS03650
   MetaNetX MNXR47573

62. 14-methyl-3-oxo-pentadecanoyl-ACPNADP+ oxidoreductase (3OAR14M15), EC 1.1.1.100
   14-methyl-3-oxo-pentadecanoyl-ACP + H+ + NADPH <-> 14-methyl-3-hydroxy-pentadecanoyl-ACP + NADP+  (cytosol)
   Genes: BTF1_RS07155 or BTF1_RS03120 or BTF1_RS15200 or BTF1_RS13140 or BTF1_RS17170 or BTF1_RS18010 or BTF1_RS21230
   MetaNetX MNXR27704

63. enoyl-[acyl-carrier-protein] reductase (NADH) (n-C14:0) (EAR140x), EC 1.3.1.9
   H+ + NADH + trans-Tetradec-2-enoyl-[acyl-carrier protein] -> Myristoyl-ACP (n-C14:0ACP) + NAD+  (cytosol)
   Genes: BTF1_RS03860
   MetaNetX MNXR68773

64. 3-oxoacyl-[acyl-carrier-protein] synthase (n-C16:0) (3OAS160), EC 2.3.1.41
   H+ + Malonyl-[acyl-carrier protein] + Myristoyl-ACP (n-C14:0ACP) -> 3-Oxohexadecanoyl-[acyl-carrier protein] + acyl carrier protein + CO2  (cytosol)
   Genes: BTF1_RS03650 and BTF1_RS03645
   MetaNetX MNXR81383

65. 3-oxoacyl-[acyl-carrier-protein] reductase (n-C16:0) (3OAR160), EC 1.1.1.100
   3-Oxohexadecanoyl-[acyl-carrier protein] + H+ + NADPH <-> R-3-hydroxypalmitoyl-[acyl-carrier protein] + NADP+  (cytosol)
   Genes: BTF1_RS15200 or BTF1_RS13140 or BTF1_RS07155 or BTF1_RS03120 or BTF1_RS21230 or BTF1_RS17170 or BTF1_RS18010
   MetaNetX MNXR68186

66. 14-methyl-trans-pentadec-2-enoyl-ACPNAD+ oxidoreductase (A-specific) (EAR14M15x), EC 1.3.1.9
   14-methyl-trans-pentadec-2-enoyl-ACP + H+ + NADH -> 14-methyl-pentadecanoyl-ACP + NAD+  (cytosol)
   Genes: BTF1_RS03860
   MetaNetX MNXR27724

67. enoyl-[acyl-carrier-protein] reductase (NADH) (n-C16:0) (EAR160x), EC 1.3.1.9
   H+ + NADH + trans-Hexadec-2-enoyl-[acyl-carrier protein] -> NAD+ + Palmitoyl-ACP (n-C16:0ACP)  (cytosol)
   Genes: BTF1_RS03860
   MetaNetX MNXR74372

68. 3-oxoacyl-[acyl-carrier-protein] synthase (n-C18:0) (3OAS180), EC 2.3.1.41
   H+ + Malonyl-[acyl-carrier protein] + Palmitoyl-ACP (n-C16:0ACP) -> 3-Oxooctadecanoyl-[acyl-carrier protein] + acyl carrier protein + CO2  (cytosol)
   Genes: BTF1_RS03650 and BTF1_RS03645
   MetaNetX MNXR79893

69. 3-oxoacyl-[acyl-carrier-protein] reductase (n-C18:0) (3OAR180), EC 1.1.1.100
   3-Oxooctadecanoyl-[acyl-carrier protein] + H+ + NADPH <-> (R)-3-Hydroxyoctadecanoyl-[acyl-carrier protein] + NADP+  (cytosol)
   Genes: BTF1_RS15200 or BTF1_RS13140 or BTF1_RS03120 or BTF1_RS07155 or BTF1_RS21230 or BTF1_RS17170 or BTF1_RS18010
   MetaNetX MNXR27735

70. enoyl-[acyl-carrier-protein] reductase (NADH) (n-C18:0) (EAR180x), EC 1.3.1.9
   H+ + NADH + trans-octadec-2-enoyl-[acyl-carrier protein] -> NAD+ + Octadecanoyl-ACP (n-C18:0ACP)  (cytosol)
   Genes: BTF1_RS03860
   MetaNetX MNXR27738

71. enoyl-[acyl-carrier-protein] reductase (NADH) (n-C4:0) (EAR40x), EC 1.3.1.9
   But-2-enoyl-[acyl-carrier protein] + H+ + NADH -> Butyryl-ACP (n-C4:0ACP) + NAD+  (cytosol)
   Genes: BTF1_RS03860

72. 3-oxoacyl-[acyl-carrier-protein] synthase (n-C6:0) (3OAS60), EC 2.3.1.41
   Butyryl-ACP (n-C4:0ACP) + H+ + Malonyl-[acyl-carrier protein] -> 3-Oxohexanoyl-[acyl-carrier protein] + acyl carrier protein + CO2  (cytosol)
   Genes: BTF1_RS03645 and BTF1_RS03650
   MetaNetX MNXR81385

73. 3-oxoacyl-[acyl-carrier-protein] reductase (n-C6:0) (3OAR60), EC 1.1.1.100
   3-Oxohexanoyl-[acyl-carrier protein] + H+ + NADPH <-> (R)-3-Hydroxyhexanoyl-[acyl-carrier protein] + NADP+  (cytosol)
   Genes: BTF1_RS18010 or BTF1_RS17170 or BTF1_RS21230 or BTF1_RS07155 or BTF1_RS03120 or BTF1_RS13140 or BTF1_RS15200
   MetaNetX MNXR68190

74. 4-methyl-trans-pent-2-enoyl-ACPNAD+ oxidoreductase (A-specific) (EAR4M5x), EC 1.3.1.9
   4-methyl-trans-pent-2-enoyl-ACP + H+ + NADH -> 4-methyl-pentanoyl-ACP + NAD+  (cytosol)
   Genes: BTF1_RS03860
   MetaNetX MNXR27719

75. 4-methyl-pentanoyl-ACPmalonyl-[acyl-carrier-protein] C-acyltransferase (decarboxylating) (3OAS4M5), EC 2.3.1.41
   4-methyl-pentanoyl-ACP + H+ + Malonyl-[acyl-carrier protein] -> 6-methyl-3-oxo-heptanoyl-ACP + acyl carrier protein + CO2  (cytosol)
   Genes: BTF1_RS03650 and BTF1_RS03645
   MetaNetX MNXR47569

76. 6-methyl-3-oxo-heptanoyl-ACPNADP+ oxidoreductase (3OAR6M7), EC 1.1.1.100
   6-methyl-3-oxo-heptanoyl-ACP + H+ + NADPH <-> 6-methyl-3-hydroxy-heptanoyl-ACP + NADP+  (cytosol)
   Genes: BTF1_RS17170 or BTF1_RS18010 or BTF1_RS21230 or BTF1_RS07155 or BTF1_RS03120 or BTF1_RS15200 or BTF1_RS13140
   MetaNetX MNXR27688

77. enoyl-[acyl-carrier-protein] reductase (NADH) (n-C6:0) (EAR60x), EC 1.3.1.9
   H+ + NADH + trans-Hex-2-enoyl-[acyl-carrier protein] -> Hexanoyl-ACP (n-C6:0ACP) + NAD+  (cytosol)
   Genes: BTF1_RS03860
   MetaNetX MNXR68780

78. 3-oxoacyl-[acyl-carrier-protein] synthase (n-C8:0) (3OAS80), EC 2.3.1.41
   H+ + Hexanoyl-ACP (n-C6:0ACP) + Malonyl-[acyl-carrier protein] -> 3-Oxooctanoyl-[acyl-carrier protein] + acyl carrier protein + CO2  (cytosol)
   Genes: BTF1_RS03645 and BTF1_RS03650
   MetaNetX MNXR81386

79. 3-oxoacyl-[acyl-carrier-protein] reductase (n-C8:0) (3OAR80), EC 1.1.1.100
   3-Oxooctanoyl-[acyl-carrier protein] + H+ + NADPH <-> (R)-3-Hydroxyoctanoyl-[acyl-carrier protein] + NADP+  (cytosol)
   Genes: BTF1_RS17170 or BTF1_RS18010 or BTF1_RS21230 or BTF1_RS03120 or BTF1_RS07155 or BTF1_RS15200 or BTF1_RS13140
   MetaNetX MNXR68191

80. 6-methyl-trans-hept-2-enoyl-ACPNAD+ oxidoreductase (A-specific) (EAR6M7x), EC 1.3.1.9
   6-methyl-trans-hept-2-enoyl-ACP + H+ + NADH -> 6-methyl-heptanoyl-ACP + NAD+  (cytosol)
   Genes: BTF1_RS03860
   MetaNetX MNXR27720

81. 6-methyl-heptanoyl-ACPmalonyl-[acyl-carrier-protein] C-acyltransferase (decarboxylating) (3OAS6M7), EC 2.3.1.41
   6-methyl-heptanoyl-ACP + H+ + Malonyl-[acyl-carrier protein] -> 8-methyl-3-oxo-nonanoyl-ACP + acyl carrier protein + CO2  (cytosol)
   Genes: BTF1_RS03645 and BTF1_RS03650
   MetaNetX MNXR47570

82. 8-methyl-3-oxo-nonanoyl-ACPNADP+ oxidoreductase (3OAR8M9), EC 1.1.1.100
   8-methyl-3-oxo-nonanoyl-ACP + H+ + NADPH <-> 8-methyl-3-hydroxy-nonanoyl-ACP + NADP+  (cytosol)
   Genes: BTF1_RS21230 or BTF1_RS17170 or BTF1_RS18010 or BTF1_RS15200 or BTF1_RS13140 or BTF1_RS07155 or BTF1_RS03120
   MetaNetX MNXR27692

83. enoyl-[acyl-carrier-protein] reductase (NADH) (n-C8:0) (EAR80x), EC 1.3.1.9
   H+ + NADH + trans-Oct-2-enoyl-[acyl-carrier protein] -> NAD+ + Octanoyl-ACP (n-C8:0ACP)  (cytosol)
   Genes: BTF1_RS03860
   MetaNetX MNXR68782

84. 3-oxoacyl-[acyl-carrier-protein] synthase (n-C10:0) (3OAS100), EC 2.3.1.41
   H+ + Malonyl-[acyl-carrier protein] + Octanoyl-ACP (n-C8:0ACP) -> 3-Oxodecanoyl-[acyl-carrier protein] + acyl carrier protein + CO2  (cytosol)
   Genes: BTF1_RS03650 and BTF1_RS03645
   MetaNetX MNXR81380

85. 3-oxoacyl-[acyl-carrier-protein] reductase (n-C10:0) (3OAR100), EC 1.1.1.100
   3-Oxodecanoyl-[acyl-carrier protein] + H+ + NADPH <-> (R)-3-Hydroxydecanoyl-[acyl-carrier protein] + NADP+  (cytosol)
   Genes: BTF1_RS07155 or BTF1_RS03120 or BTF1_RS13140 or BTF1_RS15200 or BTF1_RS18010 or BTF1_RS17170 or BTF1_RS21230
   MetaNetX MNXR68183

86. 8-methyl-trans-non-2-enoyl-ACPNAD+ oxidoreductase (A-specific) (EAR8M9x), EC 1.3.1.9
   8-methyl-trans-non-2-enoyl-ACP + H+ + NADH -> 8-methyl-nonanoyl-ACP + NAD+  (cytosol)
   Genes: BTF1_RS03860
   MetaNetX MNXR27721

87. 8-methyl-nonanoyl-ACPmalonyl-[acyl-carrier-protein] C-acyltransferase (decarboxylating) (3OAS8M9), EC 2.3.1.41
   8-methyl-nonanoyl-ACP + H+ + Malonyl-[acyl-carrier protein] -> 10-methyl-3-oxo-undecanoyl-ACP + acyl carrier protein + CO2  (cytosol)
   Genes: BTF1_RS03645 and BTF1_RS03650
   MetaNetX MNXR47571

88. 10-methyl-3-oxo-undecanoyl-ACPNADP+ oxidoreductase (3OAR10M11), EC 1.1.1.100
   10-methyl-3-oxo-undecanoyl-ACP + H+ + NADPH <-> 10-methyl-3-hydroxy-undecanoyl-ACP + NADP+  (cytosol)
   Genes: BTF1_RS13140 or BTF1_RS15200 or BTF1_RS07155 or BTF1_RS03120 or BTF1_RS21230 or BTF1_RS18010 or BTF1_RS17170
   MetaNetX MNXR27696

89. 3-hydroxyacyl-CoA dehydratase (3-hydroxyisobutyryl-CoA) (ECOAH12), EC 4.2.1.17
   2-Methylprop-2-enoyl-CoA + H2O -> (S)-3-Hydroxyisobutyryl-CoA  (cytosol)
   Genes: BTF1_RS20750
   MetaNetX MNXR32870

90. 3-hydroxyacyl-CoA ((R)-3-hydroxybutanoyl-CoA) (ECOAH1R), EC 4.2.1.55
   (R)-3-hydroxybutanoyl-CoA(4-) <-> crotonoyl-CoA(4-) + H2O  (cytosol)
   Genes: BTF1_RS02200 or BTF1_RS04305
   MetaNetX MNXR154

91. 3-hydroxyacyl-CoA dehydratase (3-hydroxybutanoyl-CoA) (ECOAH1), EC 4.2.1.17
   (S)-3-hydroxybutanoyl-CoA(4-) <-> crotonoyl-CoA(4-) + H2O  (cytosol)
   Genes: BTF1_RS20750
   MetaNetX MNXR1863

92. 2-Methylprop-2-enoyl-CoA (2-Methylbut-2-enoyl-CoA) (ECOAH9), EC 4.2.1.17
   2-methylcrotonoyl-CoA(4-) + H2O <-> (2S,3S)-3-hydroxy-2-methylbutanoyl-CoA(4-)  (cytosol)
   Genes: BTF1_RS20750 or BTF1_RS23205
   MetaNetX MNXR1873

93. 3-hydroxyacyl-CoA dehydrogenase (2-Methylacetoacetyl-CoA) (HACD9), EC 1.1.1.35
   (2S,3S)-3-hydroxy-2-methylbutanoyl-CoA(4-) + NAD+ <-> 2-methylacetoacetyl-CoA(4-) + H+ + NADH  (cytosol)
   Genes: BTF1_RS23205 and BTF1_RS23205
   MetaNetX MNXR2909

94. Fatty-Acid- Coenzyme A Ligase (Tetradecanoate) (FACOAL140i), EC 6.2.1.3
   ATP + CoA + tetradecanoate (n-C14:0) -> AMP + Diphosphate + Tetradecanoyl-CoA (n-C14:0CoA)  (cytosol)
   Genes: BTF1_RS14120 or BTF1_RS15830 or BTF1_RS02165 or BTF1_RS10985 or BTF1_RS20760 or BTF1_RS03240 or BTF1_RS02295

95. C160 Fatty Acid Activation (FACOAL160i), EC 6.2.1.3
   ATP + CoA + Hexadecanoate (n-C16:0) -> AMP + Palmitoyl-CoA (n-C16:0CoA) + Diphosphate  (cytosol)
   Genes: (BTF1_RS14120 or BTF1_RS15830 or BTF1_RS10985 or BTF1_RS02165 or BTF1_RS02295 or BTF1_RS20760 or BTF1_RS03240) or BTF1_RS09825

96. Fatty-Acid- Coenzyme A Ligase (Hexadecenoate) (FACOAL161)
   ATP + CoA + Hexadecenoate (n-C16:1) <-> AMP + Hexadecenoyl-CoA (n-C16:1CoA) + Diphosphate  (cytosol)
   Genes: BTF1_RS10985 or BTF1_RS02165 or BTF1_RS20760 or BTF1_RS03240 or BTF1_RS02295 or BTF1_RS15830 or BTF1_RS14120
   MetaNetX MNXR99156

97. C180 Fatty Acid Activation (FACOAL180i), EC 6.2.1.3
   ATP + CoA + octadecanoate (n-C18:0) -> AMP + Diphosphate + Stearoyl-CoA (n-C18:0CoA)  (cytosol)
   Genes: BTF1_RS14120 or BTF1_RS15830 or BTF1_RS20760 or BTF1_RS02295 or BTF1_RS03240 or BTF1_RS10985 or BTF1_RS02165

98. C181 Fatty Acid Activation (FACOAL181i), EC 6.2.1.3
   ATP + CoA + octadecenoate (n-C18:1) -> AMP + Octadecenoyl-CoA (n-C18:1CoA) + Diphosphate  (cytosol)
   Genes: BTF1_RS15830 or BTF1_RS14120 or BTF1_RS02165 or BTF1_RS10985 or BTF1_RS02295 or BTF1_RS20760 or BTF1_RS03240

99. fatty-acid--CoA ligase (ANTEISO15) (FACOALAI15), EC 6.2.1.3
   ATP + CoA + Fatty acid (Anteiso-C15:0) <-> fa4coa,Anteiso-C15:0 CoA Anteisopentadecanoyl-CoA + AMP + Diphosphate  (cytosol)
   Genes: BTF1_RS02165 or BTF1_RS10985 or BTF1_RS03240 or BTF1_RS20760 or BTF1_RS02295 or BTF1_RS14120 or BTF1_RS15830
   MetaNetX MNXR27602

100. fatty-acid--CoA ligase (ANTEISO17) (FACOALAI17), EC 6.2.1.3
   ATP + CoA + Fatty acid (Anteiso-C17:0) <-> fa12coa,Anteiso-C17:0 CoA Anteisoheptadecanoyl-CoA + AMP + Diphosphate  (cytosol)
   Genes: BTF1_RS14120 or BTF1_RS15830 or BTF1_RS02165 or BTF1_RS10985 or BTF1_RS03240 or BTF1_RS20760 or BTF1_RS02295
   MetaNetX MNXR27605

101. fatty-acid--CoA ligase (ISO14) (FACOALI14), EC 6.2.1.3
   ATP + CoA + Fatty acid (Iso-C14:0) <-> AMP + fa1coa,Iso-C14:0 CoA Isotetradecanoyl-CoA + Diphosphate  (cytosol)
   Genes: BTF1_RS14120 or BTF1_RS15830 or BTF1_RS03240 or BTF1_RS20760 or BTF1_RS02295 or BTF1_RS02165 or BTF1_RS10985
   MetaNetX MNXR27601

102. fatty-acid--CoA ligase (ISO15) (FACOALI15), EC 6.2.1.3
   ATP + CoA + Fatty acid (Iso-C15:0) <-> AMP + fa3coa,Iso-C15:0 CoA Isopentadecanoyl-CoA + Diphosphate  (cytosol)
   Genes: BTF1_RS02165 or BTF1_RS10985 or BTF1_RS02295 or BTF1_RS20760 or BTF1_RS03240 or BTF1_RS15830 or BTF1_RS14120
   MetaNetX MNXR27603

103. fatty-acid--CoA ligase (ISO16) (FACOALI16), EC 6.2.1.3
   ATP + CoA + Fatty acid (iso-C16:0) <-> AMP + fa6coa,Iso-C16:0 CoA Isohexadecanoyl-CoA + Diphosphate  (cytosol)
   Genes: BTF1_RS15830 or BTF1_RS14120 or BTF1_RS20760 or BTF1_RS02295 or BTF1_RS03240 or BTF1_RS02165 or BTF1_RS10985
   MetaNetX MNXR27604

104. fatty-acid--CoA ligase (ISO17) (FACOALI17), EC 6.2.1.3
   ATP + CoA + Fatty acid (Iso-C17:0) <-> AMP + fa11coa, Iso-C17:0 CoA Isoheptadecanoyl-CoA + Diphosphate  (cytosol)
   Genes: BTF1_RS02165 or BTF1_RS10985 or BTF1_RS02295 or BTF1_RS20760 or BTF1_RS03240 or BTF1_RS15830 or BTF1_RS14120
   MetaNetX MNXR27606

105. 3-hydroxyacyl-CoA dehydrogenase (acetoacetyl-CoA) (HACD1), EC 1.1.1.35
   Acetoacetyl-CoA + H+ + NADH <-> (S)-3-hydroxybutanoyl-CoA(4-) + NAD+  (cytosol)
   Genes: BTF1_RS23205 and BTF1_RS23205
   MetaNetX MNXR2899

106. 3-hydroxyacyl-CoA dehydrogenase (3-oxohexanoyl-CoA) (HACD2), EC 1.1.1.35
   3-Oxohexanoyl-CoA + H+ + NADH <-> (S)-3-Hydroxyhexanoyl-CoA + NAD+  (cytosol)
   Genes: BTF1_RS23205 and BTF1_RS23205
   MetaNetX MNXR2901

107. 3-hydroxyacyl-CoA dehydrogenase (3-oxooctanoyl-CoA) (HACD3), EC 1.1.1.35
   3-Oxooctanoyl-CoA + H+ + NADH <-> (S)-3-Hydroxyoctanoyl-CoA + NAD+  (cytosol)
   Genes: BTF1_RS23205 and BTF1_RS23205
   MetaNetX MNXR2902

108. 3-hydroxyacyl-CoA dehydratase (3-hydroxyoctanoyl-CoA) (ECOAH3), EC 4.2.1.17
   (S)-3-Hydroxyoctanoyl-CoA <-> H2O + trans-Oct-2-enoyl-CoA  (cytosol)
   Genes: BTF1_RS20750
   MetaNetX MNXR1867

109. 3-hydroxyacyl-CoA dehydrogenase (3-oxodecanoyl-CoA) (HACD4), EC 1.1.1.35
   3-Oxodecanoyl-CoA + H+ + NADH <-> (S)-3-Hydroxydecanoyl-CoA + NAD+  (cytosol)
   Genes: BTF1_RS23205 and BTF1_RS23205
   MetaNetX MNXR2903

110. 3-hydroxyacyl-CoA dehydratase (3-hydroxydecanoyl-CoA) (ECOAH4), EC 4.2.1.17
   (S)-3-Hydroxydecanoyl-CoA <-> trans-Dec-2-enoyl-CoA + H2O  (cytosol)
   Genes: BTF1_RS20750
   MetaNetX MNXR1868

111. 3-hydroxyacyl-CoA dehydrogenase (3-oxododecanoyl-CoA) (HACD5), EC 1.1.1.35
   3-Oxododecanoyl-CoA + H+ + NADH <-> (S)-3-Hydroxydodecanoyl-CoA + NAD+  (cytosol)
   Genes: BTF1_RS23205 and BTF1_RS23205
   MetaNetX MNXR2904

112. 3-hydroxyacyl-CoA dehydratase (3-hydroxydodecanoyl-CoA) (ECOAH5), EC 4.2.1.17
   (S)-3-Hydroxydodecanoyl-CoA <-> trans-Dodec-2-enoyl-CoA + H2O  (cytosol)
   Genes: BTF1_RS20750
   MetaNetX MNXR1869

113. 3-hydroxyacyl-CoA dehydrogenase (3-oxotetradecanoyl-CoA) (HACD6), EC 1.1.1.35
   3-Oxotetradecanoyl-CoA + H+ + NADH <-> (S)-3-Hydroxytetradecanoyl-CoA + NAD+  (cytosol)
   Genes: BTF1_RS23205 and BTF1_RS23205
   MetaNetX MNXR2905

114. 3-hydroxyacyl-CoA dehydratase (3-hydroxytetradecanoyl-CoA) (ECOAH6), EC 4.2.1.17
   (S)-3-Hydroxytetradecanoyl-CoA <-> H2O + trans-Tetradec-2-enoyl-CoA  (cytosol)
   Genes: BTF1_RS20750
   MetaNetX MNXR1870

115. 3-hydroxyacyl-CoA dehydrogenase (3-oxohexadecanoyl-CoA) (HACD7), EC 1.1.1.35
   3-oxopalmitoyl-CoA(4-) + H+ + NADH <-> (S)-3-Hydroxyhexadecanoyl-CoA + NAD+  (cytosol)
   Genes: BTF1_RS23205 and BTF1_RS23205
   MetaNetX MNXR2906

116. 3-hydroxyacyl-CoA dehydratase (3-hydroxyhexadecanoyl-CoA) (ECOAH7), EC 4.2.1.17
   (S)-3-Hydroxyhexadecanoyl-CoA <-> H2O + trans-Hexadec-2-enoyl-CoA  (cytosol)
   Genes: BTF1_RS20750
   MetaNetX MNXR1871

117. 3-hydroxyadipyl-CoA dehydrogenase (NADH) (HADPCOADH3), EC 1.1.1.35
   (3S)-3-Hydroxyadipyl-CoA + NAD+ -> H+ + NADH + 3-Oxoadipyl-CoA  (cytosol)
   Genes: BTF1_RS23205 and BTF1_RS23205
   MetaNetX MNXR60328

118. beta-ketoacyl-ACP synthase (KAS14), EC 2.3.1.41
   Acetyl-ACP + H+ + Malonyl-[acyl-carrier protein] -> acyl carrier protein + Acetoacetyl-ACP + CO2  (cytosol)
   Genes: BTF1_RS03645 and BTF1_RS03650
   MetaNetX MNXR83172

119. 3-oxoacyl-[acyl-carrier-protein] reductase (n-C4:0) (3OAR40), EC 1.1.1.100
   Acetoacetyl-ACP + H+ + NADPH <-> (3R)-3-Hydroxyacyl-[acyl-carrier protein] + NADP+  (cytosol)
   Genes: BTF1_RS03120 or BTF1_RS07155 or BTF1_RS15200 or BTF1_RS13140 or BTF1_RS17170 or BTF1_RS18010 or BTF1_RS21230
   MetaNetX MNXR74285

Genes: BTF1_RS07155, BTF1_RS03120, BTF1_RS13140, BTF1_RS15200, BTF1_RS18010, BTF1_RS17170, BTF1_RS21230, BTF1_RS03650, BTF1_RS03645, BTF1_RS03860, BTF1_RS20750, BTF1_RS02200, BTF1_RS04305, BTF1_RS23205, BTF1_RS14120, BTF1_RS15830, BTF1_RS02165, BTF1_RS10985, BTF1_RS20760, BTF1_RS03240, BTF1_RS02295, BTF1_RS09825